SRR9274647.asm1 (Gibbons-Lab/2021_microbiome_course_data): PEP-dependent transporter
Organism: an organism or community that the file does not name
3 reactions and 2 genes.
The model file names no subsystems; reactions are grouped by the subsystem or pathway that their identifiers have in BiGG, VMH, KEGG or MetaCyc, so a group may be only a fragment of its pathway.

1. FUCpts
   L-fuculose [extracellular space] + Phosphoenolpyruvate [cytosol] => L-Fuculose 1-phosphate [cytosol] + Pyruvate [cytosol]

2. GLCADpts
   Alpha D-glucose [extracellular space] + Phosphoenolpyruvate [cytosol] => Alpha-D-glucose 6 phosphate [cytosol] + Pyruvate [cytosol]
   Genes: k141_12_211

3. D-sorbitol transport via PEP:Pyr PTS (SBTpts)
   Phosphoenolpyruvate [cytosol] + D-Sorbitol [extracellular space] => Pyruvate [cytosol] + D-Sorbitol 6-phosphate [cytosol]
   Genes: k141_12_16
   MetaNetX MNXR104290